One subsystem of GCF_001611015.1 (allons42/eBiota), a genome-scale metabolic model of an organism or community that the file does not name: 103 reactions and 96 genes.
The model file names no subsystems; reactions are grouped by the subsystem or pathway that their identifiers have in BiGG, VMH, KEGG or MetaCyc, so a group may be only a fragment of its pathway.

1. Adenylate kinase, EC 2.7.4.3
   AMP + ATP <=> 2 ADP  (cytosol)
   Genes: WP_054933874.1

2. Adentylate kinase (GTP), EC 2.7.4.4
   AMP + GTP <=> ADP + GDP  (cytosol)
   Genes: WP_054933874.1

3. Adenylate cyclase, EC 4.6.1.1
   ATP => CAMP + Diphosphate  (cytosol)
   Genes: WP_007581718.1 or WP_062917659.1

4. 3',5'-cyclic-nucleotide phosphodiesterase, EC 3.1.4.53
   CAMP + H2O => AMP + H+  (cytosol)
   Genes: WP_036000895.1 or WP_054934335.1 or WP_062915507.1 or WP_062916085.1

5. ADPribose diphosphatase, EC 3.6.1.13
   ADPribose + H2O => AMP + 2 H+ + Alpha-D-Ribose 5-phosphate  (cytosol)
   Genes: WP_054930078.1 or WP_054931483.1 or WP_082845440.1

6. AMP nucleosidase, EC 3.2.2.4
   AMP + H2O => Adenine + Alpha-D-Ribose 5-phosphate  (cytosol)
   Genes: WP_054933485.1

7. Adenine deaminase, EC 3.5.4.2
   Adenine + H+ + H2O => Hypoxanthine + Ammonium  (cytosol)
   Genes: WP_035986631.1

8. Hypoxanthine dehydrogenase, EC 1.17.1.4
   H2O + Hypoxanthine + NAD+ => H+ + NADH + Xanthine  (cytosol)
   Genes: WP_060603484.1 or WP_060609125.1 or WP_062915006.1 or WP_062916284.1 or WP_082845604.1 or (WP_054930576.1 and WP_054933030.1) or (WP_060603281.1 and WP_062916284.1) or (WP_060603484.1 and WP_062916284.1) or (WP_062915732.1 and WP_082434012.1)

9. Xanthine dehydrogenase, EC 1.17.1.4
   H2O + NAD+ + Xanthine => H+ + NADH + Urate  (cytosol)
   Genes: WP_060603484.1 or WP_060609125.1 or WP_062915006.1 or WP_062916284.1 or WP_082845604.1 or (WP_054930576.1 and WP_054933030.1) or (WP_060603281.1 and WP_062916284.1) or (WP_060603484.1 and WP_062916284.1) or (WP_062915732.1 and WP_082434012.1)

10. Xanthine phosphoribosyltransferase, EC 2.4.2.8
   5-Phospho-alpha-D-ribose 1-diphosphate + Xanthine => Diphosphate + Xanthosine 5'-phosphate  (cytosol)
   Genes: WP_035990707.1

11. 5'-nucleotidase (XMP), EC 3.1.3.5
   H2O + Xanthosine 5'-phosphate => Phosphate + Xanthosine  (cytosol)
   Genes: WP_054930414.1

12. Hypoxanthine phosphoribosyltransferase (Hypoxanthine), EC 2.4.2.8
   Hypoxanthine + 5-Phospho-alpha-D-ribose 1-diphosphate => IMP + Diphosphate  (cytosol)
   Genes: WP_035990707.1 or WP_036002518.1

13. 5'-nucleotidase (IMP), EC 3.1.3.5
   H2O + IMP => Inosine + Phosphate  (cytosol)
   Genes: WP_054930414.1

14. Insosine kinase, EC 2.7.1.73
   ATP + Inosine => ADP + H+ + IMP  (cytosol)

15. Purine-nucleoside phosphorylase (Deoxyinosine), EC 2.4.2.4
   Deoxyinosine + Phosphate <=> 2-Deoxy-D-ribose 1-phosphate + Hypoxanthine  (cytosol)

16. Purine-nucleoside phosphorylase (Deoxyguanosine), EC 2.4.2.4
   Deoxyguanosine + Phosphate <=> 2-Deoxy-D-ribose 1-phosphate + Guanine  (cytosol)

17. Guanine deaminase, EC 3.5.4.3
   Guanine + H+ + H2O => Ammonium + Xanthine  (cytosol)
   Genes: WP_054934046.1 or WP_062918614.1

18. Guanine phosphoribosyltransferase, EC 2.4.2.8
   Guanine + 5-Phospho-alpha-D-ribose 1-diphosphate => GMP + Diphosphate  (cytosol)
   Genes: WP_035990707.1 or WP_036002518.1

19. Guanylate kinase (GMP:ATP), EC 2.7.4.8
   ATP + GMP <=> ADP + GDP  (cytosol)
   Genes: WP_035989876.1

20. 5'-nucleotidase (GMP), EC 3.1.3.5
   GMP + H2O => Guanosine + Phosphate  (cytosol)
   Genes: WP_054930414.1

21. Guanosine kinase, EC 2.7.1.73
   ATP + Guanosine => ADP + GMP + H+  (cytosol)

22. Adenine phosphoribosyltransferase, EC 2.4.2.8
   Adenine + 5-Phospho-alpha-D-ribose 1-diphosphate => AMP + Diphosphate  (cytosol)
   Genes: WP_054929662.1

23. Ap4A synthetase, EC 2.7.7
   2 ATP + H+ => P1,P4-Bis(5'-adenosyl) tetraphosphate + Diphosphate  (cytosol)
   Genes: WP_035990631.1

24. Ap4A hydrolase, EC 3.6.1.41
   P1,P4-Bis(5'-adenosyl) tetraphosphate + H2O => 2 ADP + 2 H+  (cytosol)
   Genes: WP_054933472.1 or WP_060599813.1 or WP_060605169.1

25. ATP amine hydrolysis (spontaneous), EC 3.5.4.18
   ATP + H+ + H2O => ITP + Ammonium  (cytosol)
   Genes: none (spontaneous)

26. Adentylate kinase (ITP)
   AMP + ITP <=> ADP + IDP  (cytosol)
   Genes: WP_054933874.1

27. Nucleoside-triphosphatase (ITP), EC 3.6.1.5
   H2O + ITP => H+ + IDP + Phosphate  (cytosol)
   Genes: WP_035990101.1

28. Nucleoside triphosphate pyrophosphorylase (itp), EC 3.6.1.8
   H2O + ITP => H+ + IMP + Diphosphate  (cytosol)
   Genes: WP_054934008.1

29. Cytosine deaminase, EC 3.5.4.1
   Cytosine + H+ + H2O => Ammonium + Uracil  (cytosol)
   Genes: WP_062915185.1 or WP_082845359.1

30. Pyrimidine oxygenase
   H+ + NADH + O2 + Uracil => NAD+ + Ureidoacrylate peracid  (cytosol)
   Genes: WP_054931097.1 or WP_054932260.1 or (WP_054931097.1 and WP_054932260.1) or (WP_054931097.1 and WP_054935143.1) or (WP_054931097.1 and WP_062917609.1)

31. Peroxyureidoacrylate hydrolase, EC 3.5.1.110
   H2O + Ureidoacrylate peracid => Carbamate + H+ + Peroxyaminoacrylate  (cytosol)
   Genes: WP_062917601.1

32. Carbamate deaminase, EC 4.2.1.104
   Carbamate + 2 H+ => CO2 + Ammonium  (cytosol)
   Genes: none (spontaneous)

33. Peroxyaminoacrylate reductase
   NADH + Peroxyaminoacrylate => 3-Aminoacrylate + H2O + NAD+  (cytosol)
   Genes: WP_062916077.1

34. 3-aminoacrylate hydrolase, EC 3.5.1.-
   3-Aminoacrylate + H+ + H2O => Malonate semialdehyde + Ammonium  (cytosol)
   Genes: WP_054931999.1 or WP_060608503.1

35. Uracil phosphoribosyltransferase, EC 2.4.2.9
   5-Phospho-alpha-D-ribose 1-diphosphate + Uracil => Diphosphate + UMP  (cytosol)
   Genes: WP_054928780.1 or WP_054930041.1

36. 5'-nucleotidase (UMP), EC 3.1.3.5
   H2O + UMP => Phosphate + Uridine  (cytosol)
   Genes: WP_054929414.1 or WP_054930414.1 or WP_062918847.1

37. UMP kinase, EC 2.7.4.4
   ATP + UMP <=> ADP + UDP  (cytosol)
   Genes: WP_012400732.1 or WP_054934079.1

38. Cytidylate kinase (CMP), EC 2.7.4.25
   ATP + CMP <=> ADP + CDP  (cytosol)
   Genes: WP_054934079.1

39. Nucleoside-diphosphate kinase (ATP:CDP), EC 2.7.4.6
   ATP + CDP <=> ADP + CTP  (cytosol)
   Genes: WP_054933874.1 or WP_054934401.1

40. Nucleoside-triphosphatase (CTP), EC 3.6.1.5
   CTP + H2O => CDP + H+ + Phosphate  (cytosol)
   Genes: WP_035990101.1

41. Ribonucleoside-diphosphate reductase (CDP), EC 1.17.4.1
   CDP + Reduced thioredoxin => DCDP + H2O + Oxidized thioredoxin  (cytosol)
   Genes: WP_007586494.1 or WP_054923785.1 or WP_054929840.1 or WP_054933141.1 or WP_156516706.1 or (WP_054929023.1 and WP_062915796.1)

42. Cytidylate kinase (dCMP), EC 2.7.4.25
   ATP + DCMP <=> ADP + DCDP  (cytosol)
   Genes: WP_054934079.1

43. Nucleoside-diphosphate kinase (ATP:dCDP), EC 2.7.4.6
   ATP + DCDP <=> ADP + DCTP  (cytosol)
   Genes: WP_054933874.1 or WP_054934401.1

44. DCTP deaminase, EC 3.5.4.13
   DCTP + H+ + H2O => DUTP + Ammonium  (cytosol)
   Genes: WP_036003461.1

45. DUTP diphosphatase, EC 3.6.1.23
   DUTP + H2O => DUMP + H+ + Diphosphate  (cytosol)
   Genes: WP_054933920.1

46. 5'-nucleotidase (dUMP), EC 3.1.3.89
   DUMP + H2O => Deoxyuridine + Phosphate  (cytosol)
   Genes: WP_054930414.1 or WP_062918847.1

47. Deoxyuridine kinase (ATP:Deoxyuridine), EC 2.7.1.21
   ATP + Deoxyuridine => ADP + DUMP + H+  (cytosol)

48. Thymidylate synthase, EC 2.1.1.45
   DUMP + 5,10-Methylenetetrahydrofolate => 7,8-Dihydrofolate + DTMP  (cytosol)
   Genes: WP_054934116.1 or WP_062918466.1

49. DTMP kinase, EC 2.7.4.9
   ATP + DTMP <=> ADP + DTDP  (cytosol)
   Genes: WP_054930483.1

50. Nucleoside-diphosphate kinase (ATP:dTDP), EC 2.7.4.6
   ATP + DTDP <=> ADP + DTTP  (cytosol)
   Genes: WP_054933874.1 or WP_054934401.1

51. 5'-nucleotidase (dTMP), EC 3.1.3.89
   DTMP + H2O => Phosphate + Thymidine  (cytosol)
   Genes: WP_054930414.1 or WP_062918847.1

52. Thymidine kinase (ATP:thymidine), EC 2.7.1.21
   ATP + Thymidine => ADP + DTMP + H+  (cytosol)

53. Uridylate kinase (dUMP), EC 2.7.4.9
   ATP + DUMP <=> ADP + DUDP  (cytosol)
   Genes: WP_012400732.1

54. Nucleoside-diphosphate kinase (ATP:dUDP), EC 2.7.4.6
   ATP + DUDP <=> ADP + DUTP  (cytosol)
   Genes: WP_054933874.1 or WP_054934401.1

55. Nucleoside triphosphate pyrophosphorylase (dctp), EC 3.6.1.65
   DCTP + H2O => DCMP + H+ + Diphosphate  (cytosol)
   Genes: WP_054931483.1 or WP_062917650.1

56. 5'-nucleotidase (dCMP), EC 3.1.3.89
   DCMP + H2O => Deoxycytidine + Phosphate  (cytosol)
   Genes: WP_054930414.1

57. Ribonucleoside-diphosphate reductase (CDP) (glutaredoxin)
   CDP + Glutaredoxin (reduced) => DCDP + Glutaredoxin (oxidized) + H2O  (cytosol)
   Genes: WP_035986834.1 or WP_035989050.1 or WP_054934695.1 or WP_062917912.1

58. Nucleoside triphosphate pyrophosphorylase (ctp), EC 3.6.1.8
   CTP + H2O => CMP + H+ + Diphosphate  (cytosol)
   Genes: WP_054931483.1 or WP_062917650.1

59. Ribonucleoside triphosphate reductase  CTP, EC 1.17.4.2
   CTP + Reduced thioredoxin => DCTP + H2O + Oxidized thioredoxin  (cytosol)
   Genes: WP_054933141.1

60. Ribonucleoside-triphosphate reductase (CTP) (flavodoxin)
   CTP + Flavodoxin (reduced) - obsolete => DCTP + H2O + Flavodoxin (oxidized) - obsolete  (cytosol)
   Genes: WP_054929451.1

61. Ribonucleoside-triphosphate reductase (CTP) (flavodoxin)
   CTP + 2 Flavodoxin reduced + 2 H+ => DCTP + 2 Flavodoxin semi oxidized + H2O  (cytosol)
   Genes: WP_054929451.1

62. Diguanylate cyclase
   2 GTP => 2 Diphosphate + Cyclic diguanosine monophosphate  (cytosol)
   Genes: WP_054929045.1 or WP_054929046.1 or WP_054929525.1 or WP_054929604.1 or WP_054929710.1 or WP_054931224.1 or WP_054931441.1 or WP_054933781.1 or WP_062916126.1 or WP_062916227.1 or WP_062916416.1 or WP_062916477.1 or WP_062916963.1 or WP_062916976.1 or WP_062917122.1 or WP_062918767.1 or WP_062918865.1 or WP_197496886.1

63. GTP amine hydrolysis (spontaneous)
   GTP + H+ + H2O => Ammonium + XTP  (cytosol)
   Genes: none (spontaneous)

64. Nucleoside triphosphate pyrophosphorylase (xtp), EC 3.6.1.66
   H2O + XTP => H+ + Diphosphate + Xanthosine 5'-phosphate  (cytosol)
   Genes: WP_054934008.1

65. Linear diguanylate phosphodiesterase
   H2O + 5-Phosphoguanylyl(3->5)guanosine => 2 GMP + H+  (cytosol)

66. Nucleoside-diphosphate kinase (ATP:GDP), EC 2.7.4.6
   ATP + GDP <=> ADP + GTP  (cytosol)
   Genes: WP_054933874.1 or WP_054934401.1

67. Nucleoside-diphosphate kinase (ATP:UDP), EC 2.7.4.6
   ATP + UDP <=> ADP + UTP  (cytosol)
   Genes: WP_054933874.1 or WP_054934401.1

68. Ribonucleoside triphosphate reductase  UTP, EC 1.17.4.2
   Reduced thioredoxin + UTP => DUTP + H2O + Oxidized thioredoxin  (cytosol)
   Genes: WP_054933141.1

69. Ribonucleoside-triphosphate reductase (UTP) (flavodoxin)
   UTP + Flavodoxin (reduced) - obsolete => DUTP + H2O + Flavodoxin (oxidized) - obsolete  (cytosol)
   Genes: WP_054929451.1

70. Ribonucleoside-triphosphate reductase (UTP) (flavodoxin)
   2 Flavodoxin reduced + 2 H+ + UTP => DUTP + 2 Flavodoxin semi oxidized + H2O  (cytosol)
   Genes: WP_054929451.1

71. Nicotinate-nucleotide adenylyltransferase, EC 2.7.7.18
   ATP + H+ + Nicotinate D-ribonucleotide <=> Deamino-NAD+ + Diphosphate  (cytosol)
   Genes: WP_082670328.1

72. 5'-nucleotidase (CMP), EC 3.1.3.91
   CMP + H2O => Cytidine + Phosphate  (cytosol)
   Genes: WP_054929414.1 or WP_054930414.1

73. 5'-nucleotidase (AMP), EC 3.1.3.5
   AMP + H2O => Adenosine + Phosphate  (cytosol)
   Genes: WP_054930414.1

74. Adenosine deaminase, EC 3.5.4.4
   Adenosine + H+ + H2O => Inosine + Ammonium  (cytosol)
   Genes: WP_062915158.1

75. Adenosine kinase, EC 2.7.1.74
   Adenosine + ATP => ADP + AMP + H+  (cytosol)
   Genes: WP_036003941.1 or WP_054933874.1 or WP_062915795.1

76. Nucleoside-triphosphatase (GTP), EC 3.6.5.6
   GTP + H2O => GDP + H+ + Phosphate  (cytosol)
   Genes: WP_035990101.1

77. Nucleoside triphosphate pyrophosphorylase (gtp), EC 3.6.1.8
   GTP + H2O => GMP + H+ + Diphosphate  (cytosol)
   Genes: WP_036002473.1

78. Pyruvate kinase(2), EC 2.7.1.40
   H+ + Phosphoenolpyruvate + UDP => Pyruvate + UTP  (cytosol)

79. Ribonucleoside-diphosphate reductase (ADP), EC 1.17.4.1
   ADP + Reduced thioredoxin => DADP + H2O + Oxidized thioredoxin  (cytosol)
   Genes: WP_007586494.1 or WP_054923785.1 or WP_054929840.1 or WP_054933141.1 or WP_156516706.1 or (WP_054929023.1 and WP_062915796.1)

80. Deoxyadenylate kinase, EC 2.7.4.3
   ATP + DAMP <=> ADP + DADP  (cytosol)
   Genes: WP_054929208.1 or WP_054933874.1

81. Nucleoside-diphosphate kinase (ATP:dADP), EC 2.7.4.6
   ATP + DADP <=> ADP + DATP  (cytosol)
   Genes: WP_054933874.1 or WP_054934401.1

82. DATP amine hydrolysis (spontaneous)
   DATP + H+ + H2O => DITP + Ammonium  (cytosol)
   Genes: none (spontaneous)

83. Nucleoside triphosphate pyrophosphorylase (ditp), EC 3.6.1.66
   DITP + H2O => DIMP + H+ + Diphosphate  (cytosol)
   Genes: WP_054934008.1

84. 5'-nucleotidase (dIMP)
   DIMP + H2O => Deoxyinosine + Phosphate  (cytosol)
   Genes: WP_054930414.1

85. Nucleoside triphosphate pyrophosphorylase (datp), EC 3.6.1.19
   DATP + H2O => DAMP + H+ + Diphosphate  (cytosol)
   Genes: WP_054929720.1

86. 5'-nucleotidase (dAMP), EC 3.1.3.89
   DAMP + H2O => Deoxyadenosine + Phosphate  (cytosol)
   Genes: WP_054930414.1

87. Deoxyadenosine deaminase, EC 3.5.4.4
   Deoxyadenosine + H+ + H2O => Deoxyinosine + Ammonium  (cytosol)
   Genes: WP_062915158.1

88. Ribonucleoside-diphosphate reductase (ADP) (glutaredoxin)
   ADP + Glutaredoxin (reduced) => DADP + Glutaredoxin (oxidized) + H2O  (cytosol)
   Genes: WP_035986834.1 or WP_035989050.1 or WP_054934695.1 or WP_062917912.1

89. Ribonucleoside-diphosphate reductase (GDP), EC 1.17.4.1
   GDP + Reduced thioredoxin => DGDP + H2O + Oxidized thioredoxin  (cytosol)
   Genes: WP_007586494.1 or WP_054923785.1 or WP_054929840.1 or WP_054933141.1 or WP_156516706.1 or (WP_054929023.1 and WP_062915796.1)

90. Deoxyguanylate kinase (dGMP:ATP), EC 2.7.4.8
   ATP + DGMP <=> ADP + DGDP  (cytosol)
   Genes: WP_035989876.1

91. Nucleoside-diphosphate kinase (ATP:dGDP), EC 2.7.4.6
   ATP + DGDP <=> ADP + DGTP  (cytosol)
   Genes: WP_054933874.1 or WP_054934401.1

92. Nucleoside triphosphate pyrophosphorylase (dgtp), EC 3.6.1.19
   DGTP + H2O => DGMP + H+ + Diphosphate  (cytosol)
   Genes: WP_036002473.1

93. 5'-nucleotidase (dGMP), EC 3.1.3.89
   DGMP + H2O => Deoxyguanosine + Phosphate  (cytosol)
   Genes: WP_054930414.1

94. Nucleoside triphosphate tripolyhydrolase, EC 3.1.5.1
   DGTP + H2O => Deoxyguanosine + Inorganic triphosphate  (cytosol)
   Genes: WP_062915815.1

95. Ribonucleoside-diphosphate reductase (GDP) (glutaredoxin)
   GDP + Glutaredoxin (reduced) => DGDP + Glutaredoxin (oxidized) + H2O  (cytosol)
   Genes: WP_035986834.1 or WP_035989050.1 or WP_054934695.1 or WP_062917912.1

96. Ribonucleoside-diphosphate reductase (UDP), EC 1.17.4.1
   Reduced thioredoxin + UDP => DUDP + H2O + Oxidized thioredoxin  (cytosol)
   Genes: WP_007586494.1 or WP_054923785.1 or WP_054929840.1 or WP_054933141.1 or WP_156516706.1 or (WP_054929023.1 and WP_062915796.1)

97. Ribonucleoside-diphosphate reductase (UDP) (glutaredoxin)
   Glutaredoxin (reduced) + UDP => DUDP + Glutaredoxin (oxidized) + H2O  (cytosol)
   Genes: WP_035986834.1 or WP_035989050.1 or WP_054934695.1 or WP_062917912.1

98. Ribonucleoside triphosphate reductase  ATP, EC 1.17.4.2
   ATP + Reduced thioredoxin => DATP + H2O + Oxidized thioredoxin  (cytosol)
   Genes: WP_054933141.1

99. Ribonucleoside-triphosphate reductase (ATP) (flavodoxin)
   ATP + Flavodoxin (reduced) - obsolete => DATP + H2O + Flavodoxin (oxidized) - obsolete  (cytosol)
   Genes: WP_054929451.1

100. Ribonucleoside-triphosphate reductase (ATP) (flavodoxin)
   ATP + 2 Flavodoxin reduced + 2 H+ => DATP + 2 Flavodoxin semi oxidized + H2O  (cytosol)
   Genes: WP_054929451.1

101. Ribonucleoside triphosphate reductase  GTP, EC 1.17.4.2
   GTP + Reduced thioredoxin => DGTP + H2O + Oxidized thioredoxin  (cytosol)
   Genes: WP_054933141.1

102. Ribonucleoside-triphosphate reductase (GTP) (flavodoxin)
   GTP + Flavodoxin (reduced) - obsolete => DGTP + H2O + Flavodoxin (oxidized) - obsolete  (cytosol)
   Genes: WP_054929451.1

103. Ribonucleoside-triphosphate reductase (GTP) (flavodoxin)
   2 Flavodoxin reduced + GTP + 2 H+ => DGTP + 2 Flavodoxin semi oxidized + H2O  (cytosol)
   Genes: WP_054929451.1

Subsystem: Nucleotide Salvage Pathway